Cardiolipin Biosynthesis CL(a-15:0/i-16:0/a-21:0/a-25:0) (SMP0441438)

Organism: Homo sapiens
Category: Metabolite Pathway / Metabolic

Description:
Cardiolipin (CL) is an important component of the inner mitochondrial membrane where it constitutes about 20% of the total lipid composition. It is essential for the optimal function of numerous enzymes that are involved in mitochondrial energy metabolism (Wikipedia). Cardiolipin biosynthesis occurs mainly in the mitochondria, but there also exists an alternative synthesis route for CDP-diacylglycerol that takes place in the endoplasmic reticulum. This second route may supplement this pathway. All membrane-localized enzymes are coloured dark green in the image. First, dihydroxyacetone phosphate (or glycerone phosphate) from glycolysis is used by the cytosolic enzyme glycerol-3-phosphate dehydrogenase [NAD(+)] to synthesize sn-glycerol 3-phosphate. Second, the mitochondrial outer membrane enzyme glycerol-3-phosphate acyltransferase esterifies an acyl-group to the sn-1 position of sn-glycerol 3-phosphate to form 1-acyl-sn-glycerol 3-phosphate (lysophosphatidic acid or LPA). Third, the enzyme 1-acyl-sn-glycerol-3-phosphate acyltransferase converts LPA into phosphatidic acid (PA or 1,2-diacyl-sn-glycerol 3-phosphate) by esterifying an acyl-group to the sn-2 position of the glycerol backbone. PA is then transferred to the inner mitochondrial membrane to continue cardiolipin synthesis. Fourth, magnesium-dependent phosphatidate cytidylyltransferase catalyzes the conversion of PA into CDP-diacylglycerol. Fifth, CDP-diacylglycerol--glycerol-3-phosphate 3-phosphatidyltransferase synthesizes phosphatidylglycerophosphate (PGP). Sixth, phosphatidylglycerophosphatase and protein-tyrosine phosphatase dephosphorylates PGP to form phosphatidylglycerol (PG). Last, cardiolipin synthase catalyzes the synthesis of cardiolipin by transferring a phosphatidyl group from a second CDP-diacylglycerol to PG. It requires a divalent metal cation cofactor.

References:
PMID 16678169, PMID 21173190, PMID 22409430, PMID 16460752, PMID 24549054, PMID 7772607, PMID 14702039, PMID 17974005